Organism: Bos taurus
Category: Metabolic

Reactions and transport
1. NADH + Dihydroxyacetone phosphate + Hydrogen Ion => NAD + Glycerol 3-phosphate; catalyst: Glycerol-3-phosphate dehydrogenase [NAD(+)], cytoplasmic (GPD1)
2. Isoheneicosanoyl-CoA + Glycerol 3-phosphate => Coenzyme A + LPA(i-21:0/0:0); catalyst: Dihydroxyacetone phosphate acyltransferase (GNPAT)
3. Transport: LPA(i-21:0/0:0) [Mitochondrial Outer Membrane] => LPA(i-21:0/0:0) [Endoplasmic Reticulum Membrane]
4. LPA(i-21:0/0:0) + Lauroyl-CoA => Coenzyme A + PA(i-21:0/12:0); catalyst: 1-acyl-sn-glycerol-3-phosphate acyltransferase alpha (AGPAT1)
5. Water + PA(i-21:0/12:0) => DG(i-21:0/12:0/0:0) + Phosphate; catalyst: Lipin 1 (LPIN1)
6. DG(i-21:0/12:0/0:0) + Isohexadecanoyl-CoA => Coenzyme A + TG(i-21:0/12:0/i-16:0); catalyst: Diacylglycerol O-acyltransferase 1 (DGAT1)

Linked pathways
Glycolysis via Dihydroxyacetone phosphate

Proteins
Glycerol-3-phosphate dehydrogenase [NAD(+)], cytoplasmic (GPD1, Q5EA88); Dihydroxyacetone phosphate acyltransferase (GNPAT, A4IF87); Lipin 1 (LPIN1, E1BPE8); Diacylglycerol O-acyltransferase 1 (DGAT1, Q8MK44); 1-acyl-sn-glycerol-3-phosphate acyltransferase alpha (AGPAT1, Q95JH2)

Metabolites
Coenzyme A; DG(i-21:0/12:0/0:0); Dihydroxyacetone phosphate; Glycerol 3-phosphate; Hydrogen Ion; Isoheneicosanoyl-CoA; Isohexadecanoyl-CoA; LPA(i-21:0/0:0); Lauroyl-CoA; NAD; NADH; PA(i-21:0/12:0); Phosphate; TG(i-21:0/12:0/i-16:0); Water

Summary
A triglyceride (TG, triacylglycerol, TAG, or triacylglyceride) is an ester derived from glycerol and three fatty acids. Triglycerides are the main constituents of body fat in humans and other animals, as well as vegetable fat. They are also present in the blood to enable the bidirectional transference of adipose fat and blood glucose from the liver, and are a major component of human skin oils (Wikipedia). De novo biosynthesis of triglycerides is also known as the phosphatidic acid pathway, and it is mainly associated with the liver and adipose tissue. All membrane-localized enzymes are coloured dark green in the image. First, dihydroxyacetone phosphate (or glycerone phosphate) from glycolysis is used by the cytosolic enzyme glycerol-3-phosphate dehydrogenase [NAD(+)] to synthesize sn-glycerol 3-phosphate. Second, the mitochondrial outer membrane enzyme glycerol-3-phosphate acyltransferase esterifies an acyl-group to the sn-1 position of sn-glycerol 3-phosphate to form 1-acyl-sn-glycerol 3-phosphate (lysophosphatidic acid or LPA). The next three steps are localized to the endoplasmic reticulum membrane. The enzyme 1-acyl-sn-glycerol-3-phosphate acyltransferase converts LPA into phosphatidic acid (1,2-diacyl-sn-glycerol 3-phosphate) by esterifying an acyl-group to the sn-2 position of the glycerol backbone. Next, magnesium-dependent phosphatidate phosphatase catalyzes the conversion of phosphatidic acid into diacylglycerol. Last, the enzyme diacylglycerol O-acyltransferase synthesizes triacylglycerol from diacylglycerol and a fatty acyl-CoA.

Pathway: De Novo Triacylglycerol Biosynthesis TG(i-21:0/12:0/i-16:0) (SMP0111290, PW112333)